Pathway: Arginine biosynthesis - Helicobacter pylori Shi470
KEGG pathway hps00220
Organism: Helicobacter pylori Shi470 (Prokaryotes > Bacteria > Campylobacterota > Helicobacter)
Projected from a reference pathway through KEGG orthologs, so not all of it need apply to this organism.
Class: Metabolism > Amino acid metabolism

## Reactions
* Ammonia => L-Glutamine. ATP + L-Glutamate + Ammonia <=> ADP + Orthophosphate + L-Glutamine (R00253, EC 6.3.1.2). Catalysed by glutamine synthetase: HPSH_04365.
* L-Arginine => L-Ornithine + Urea. L-Arginine + H2O <=> L-Ornithine + Urea (R00551, EC 3.5.3.1). Catalysed by arginase: HPSH_07915.
* L-Glutamate <=> Ammonia. L-Glutamate + NADP+ + H2O <=> 2-Oxoglutarate + Ammonia + NADPH + H+ (R00248, EC 1.4.1.4). Catalysed by glutamate dehydrogenase (NADP+): HPSH_05515.
* Urea => Ammonia + HCO3-. Urea + 2 H2O <=> HCO3- + 2 Ammonia (R13420, EC 3.5.1.5). Catalysed by urease subunit alpha: ureC (HPSH_00350); urease subunit gamma/beta: HPSH_00355.
* 2-Oxoglutarate => L-Glutamate. L-Aspartate + 2-Oxoglutarate <=> Oxaloacetate + L-Glutamate (R00355, EC 2.6.1.1). Catalysed by aspartate aminotransferase: HPSH_03500.
